Glyoxylate and dicarboxylate metabolism - Bacillus subtilis subsp. subtilis AG1839
KEGG pathway bsut00630
Organism: Bacillus subtilis subsp. subtilis AG1839 (Prokaryotes > Bacteria > Bacilli > Bacillus)
Genes are placed on KEGG's reference pathway by orthology. The organism may not use every step.
Class: Metabolism > Carbohydrate metabolism

Glyoxylate cycle (module M00012, partly present)
(1) Acetyl-CoA + Oxaloacetate <=> Citrate. Citrate + CoA <=> Acetyl-CoA + H2O + Oxaloacetate (R00351, EC 2.3.3.1, 2.3.3.5). Catalysed by citrate synthase: citA (BSUB_01039), mmgD (BSUB_02588); 2-methylcitrate synthase: citZ (BSUB_03102).
(2) Citrate <=> cis-Aconitate. Citrate <=> cis-Aconitate + H2O (R01325, EC 4.2.1.3). Catalysed by aconitate hydratase A / 2-methylisocitrate dehydratase: citB (BSUB_01936).
(3) cis-Aconitate <=> Isocitrate. Isocitrate <=> cis-Aconitate + H2O (R01900, EC 4.2.1.3). Catalysed by aconitate hydratase A / 2-methylisocitrate dehydratase: citB.
(4) Isocitrate => Glyoxylate. Reaction R00479. No gene is listed for this step.
(5) Acetyl-CoA + Glyoxylate => (S)-Malate. Reaction R00472 or R00473 then R10612. No gene is listed for this step.
(6) (S)-Malate <=> Oxaloacetate. (S)-Malate + NAD+ <=> Oxaloacetate + NADH + H+ (R00342, EC 1.1.1.37). Catalysed by malate dehydrogenase: mdh (BSUB_03100).

Further reactions
- Acetyl-CoA => Acetoacetyl-CoA. 2 Acetyl-CoA <=> CoA + Acetoacetyl-CoA (R00238, EC 2.3.1.9). Catalysed by acetyl-CoA C-acetyltransferase: yhfS (BSUB_01132), mmgA (BSUB_02591).
- (2S)-Ethylmalonyl-CoA <=> (2R)-Ethylmalonyl-CoA (R09979, EC 5.1.99.1). Catalysed by methylmalonyl-CoA/ethylmalonyl-CoA epimerase: yqjC (BSUB_02566).
- Propanoyl-CoA => (S)-Methylmalonyl-CoA. ATP + Propanoyl-CoA + HCO3- <=> ADP + Orthophosphate + (S)-Methylmalonyl-CoA (R01859, EC 6.4.1.3). Catalysed by propionyl-CoA carboxylase beta subunit: yqjD (BSUB_02565).
- (S)-Methylmalonyl-CoA => (R)-Methylmalonyl-CoA. (R)-Methylmalonyl-CoA <=> (S)-Methylmalonyl-CoA (R02765, EC 5.1.99.1). Catalysed by methylmalonyl-CoA/ethylmalonyl-CoA epimerase: yqjC.
- Glycolate + Oxygen <=> Glyoxylate + Hydrogen peroxide (R00475, EC 1.1.3.15). Catalysed by glycolate dehydrogenase FAD-linked subunit: glcD (BSUB_03056); glycolate dehydrogenase iron-sulfur subunit: glcF (BSUB_03057).
- Hydrogen peroxide => Oxygen. 2 Hydrogen peroxide <=> Oxygen + 2 H2O (R00009, EC 1.11.1.6). Catalysed by catalase: katA (BSUB_00976), katX (BSUB_04102), katE (BSUB_04145).
- Glycine => L-Serine. 5,10-Methylenetetrahydrofolate + Glycine + H2O <=> Tetrahydrofolate + L-Serine (R00945, EC 2.1.2.1). Catalysed by glycine hydroxymethyltransferase: glyA (BSUB_03925).
- Hydroxypyruvate => D-Glycerate. D-Glycerate + NAD+ <=> Hydroxypyruvate + NADH + H+ (R01388, EC 1.1.1.81). Catalysed by glyoxylate/hydroxypyruvate/2-ketogluconate reductase: yvcT (BSUB_03697).
- Hydroxypyruvate => D-Glycerate. D-Glycerate + NADP+ <=> Hydroxypyruvate + NADPH + H+ (R01392, EC 1.1.1.79, 1.1.1.81). Catalysed by glyoxylate/hydroxypyruvate/2-ketogluconate reductase: yvcT.
- Glycine => Ammonia. Glycine + Tetrahydrofolate + NAD+ <=> 5,10-Methylenetetrahydrofolate + Ammonia + CO2 + NADH + H+ (R01221, EC 1.4.1.27). Catalysed by glycine cleavage system P protein (glycine dehydrogenase) subunit 1: gcvPA (BSUB_02631); glycine cleavage system P protein (glycine dehydrogenase) subunit 2: gcvPB (BSUB_02630); dihydrolipoyl dehydrogenase: acoL (BSUB_00884), pdhD (BSUB_01589), lpdV (BSUB_02580); glycine cleavage system T protein (aminomethyltransferase): gcvT (BSUB_02632); glycine cleavage system H protein: yusH (BSUB_03501).
- Oxalate => Formate. Oxalate <=> Formate + CO2 (R00522, EC 4.1.1.2). Catalysed by oxalate decarboxylase: oxdD (BSUB_02008), oxdC (BSUB_03551).
- Formate <=> CO2. Formate + NAD+ <=> H+ + CO2 + NADH (R00519, EC 1.17.1.9). Catalysed by formate dehydrogenase major subunit: yjgC (BSUB_01324), yrhE (BSUB_02904).
- Glycolate <=> Glyoxylate. Glycolate + NADP+ <=> Glyoxylate + NADPH + H+ (R00465, EC 1.1.1.79). Catalysed by glyoxylate/hydroxypyruvate/2-ketogluconate reductase: yvcT.
- Glycolate => Glyoxylate. Glycolate + Acceptor <=> Glyoxylate + Reduced acceptor (R00476, EC 1.1.99.14). Catalysed by glycolate dehydrogenase FAD-linked subunit: glcD; glycolate dehydrogenase iron-sulfur subunit: glcF.
- L-Glutamate => L-Glutamine. ATP + L-Glutamate + Ammonia <=> ADP + Orthophosphate + L-Glutamine (R00253, EC 6.3.1.2). Catalysed by glutamine synthetase: glnA (BSUB_01877).
- D-Glycerate => 2-Phospho-D-glycerate. D-Glycerate + ATP <=> 2-Phospho-D-glycerate + ADP (R08572, EC 2.7.1.165). Catalysed by glycerate 2-kinase: glxK (BSUB_04247).
- Acetate => Acetyl-CoA. ATP + Acetate + CoA <=> AMP + Diphosphate + Acetyl-CoA (R00235, EC 6.2.1.1). Catalysed by acetyl-CoA synthetase: ytcI (BSUB_03146), acsA (BSUB_03160).
- 4-Hydroxy-2-oxoglutarate <=> Pyruvate + Glyoxylate (R00470, EC 4.1.3.42). Catalysed by 2-dehydro-3-deoxyphosphogluconate aldolase / (4S)-4-hydroxy-2-oxoglutarate aldolase: kdgA (BSUB_02376).
- N-Formylderivatives => Formate. 10-Formyltetrahydrofolate + H2O <=> Formate + Tetrahydrofolate (R00944, EC 3.5.1.10). Catalysed by formyltetrahydrofolate deformylase: purU (BSUB_01428).
- meso-Tartaric acid <=> 2-Hydroxy-3-oxosuccinate. meso-Tartaric acid + NAD+ <=> 2-Hydroxy-3-oxosuccinate + NADH + H+ (R02545, EC 1.1.1.93). Catalysed by tartrate dehydrogenase/decarboxylase / D-malate dehydrogenase: ycsA (BSUB_00452).
- (R,R)-Tartaric acid <=> 2-Hydroxy-3-oxosuccinate. (R,R)-Tartaric acid + NAD+ <=> 2-Hydroxy-3-oxosuccinate + NADH + H+ (R06180, EC 1.1.1.93). Catalysed by tartrate dehydrogenase/decarboxylase / D-malate dehydrogenase: ycsA.

Modules complete in this genome
- Glycine cleavage system (M00621)
